Phosphatidylethanolamine Biosynthesis PE(22:6(4Z,7Z,10Z,13Z,16Z,19Z)/24:0) (SMP0082669, PW083687)

Organism: Bos taurus
Category: Metabolite Pathway / Metabolic
Propagated by homology from SMP0015836

Description
Phosphatidylethanolamines (PE) are a class of phospholipids that incorporate a phosphoric acid headgroup into a diacylglycerol backbone. They are the second most abundant phospholipid in eukaryotic cell membranes, and contrary to phosphatidylcholine, it is concentrated with phosphatidylserine in the cell membrane's inner leaflet. In the visualization, all enzymes that are dark green in colour are membrane-localized. The first pathway synthesizes phosphatidylethanolamine from ethanolamine via the Kennedy pathway. First, the cytosol-localized enzyme choline/ethanolamine kinase catalyzes the conversion of choline into phosphocholine. Second, choline-phosphate cytidylyltransferase, localized to the endoplasmic reticulum membrane, catalyzes the conversion of phosphocholine to CDP-choline. Last, choline/ethanolaminephosphotransferase catalyzes phosphatidylcholine biosynthesis from CDP-choline. It requires either magnesium or manganese ions as cofactors. Phosphatidylethanolamine is also synthesized from phosphatidylserine at the mitochondrial inner membrane by phosphatidylserine decarboxylase. Phosphatidylserine, itself, is synthesized using a base-exchange reaction with phosphatidylcholine. This reaction is catalyzed by phosphatidylserine synthase which is located in the endoplasmic reticulum membrane.

Reactions
1. PC(22:6(4Z,7Z,10Z,13Z,16Z,19Z)/24:0) + L-Serine => PS(22:6(4Z,7Z,10Z,13Z,16Z,19Z)/24:0) + Choline; enzyme: Phosphatidylserine synthase 1 (PTDSS1); EC 2.7.8.-
2. Transport: PS(22:6(4Z,7Z,10Z,13Z,16Z,19Z)/24:0) [Endoplasmic Reticulum Membrane] => PS(22:6(4Z,7Z,10Z,13Z,16Z,19Z)/24:0) [Mitochondrial Inner Membrane]
3. PS(22:6(4Z,7Z,10Z,13Z,16Z,19Z)/24:0) => PE(22:6(4Z,7Z,10Z,13Z,16Z,19Z)/24:0) + Carbon dioxide; enzyme: Phosphatidylserine decarboxylase proenzyme, mitochondrial (PISD)
4. Transport: PE(22:6(4Z,7Z,10Z,13Z,16Z,19Z)/24:0) [Endoplasmic Reticulum Membrane] => PE(22:6(4Z,7Z,10Z,13Z,16Z,19Z)/24:0) [Mitochondrial Inner Membrane]
5. Ethanolamine + Adenosine triphosphate => Adenosine diphosphate + Hydrogen Ion + O-Phosphoethanolamine; enzyme: Choline kinase alpha (CHKA); EC 2.7.1.82
6. Cytidine triphosphate + O-Phosphoethanolamine => CDP-Ethanolamine + Pyrophosphate; enzyme: Ethanolamine-phosphate cytidylyltransferase (PCYT2); EC 2.7.7.14
7. CDP-Ethanolamine + DG(22:6(4Z,7Z,10Z,13Z,16Z,19Z)/24:0/0:0) => Cytidine monophosphate + PE(22:6(4Z,7Z,10Z,13Z,16Z,19Z)/24:0); enzyme: Ethanolaminephosphotransferase 1 (SELENOI)

Linked pathways
Phosphatidylcholine Biosynthesis via PC(22:6(4Z,7Z,10Z,13Z,16Z,19Z)/24:0)

Proteins
Phosphatidylserine decarboxylase proenzyme, mitochondrial (PISD, Q58DH2); Ethanolamine-phosphate cytidylyltransferase (PCYT2, Q5EA75); Choline kinase alpha (CHKA, F1MI39); Phosphatidylserine synthase 1 (PTDSS1, Q2KHY9); Ethanolaminephosphotransferase 1 (SELENOI, Q17QM4)

Metabolites
Adenosine diphosphate; Adenosine triphosphate; CDP-Ethanolamine; Carbon dioxide; Choline; Cytidine monophosphate; Cytidine triphosphate; DG(22:6(4Z,7Z,10Z,13Z,16Z,19Z)/24:0/0:0); Ethanolamine; Hydrogen Ion; L-Serine; O-Phosphoethanolamine; PC(22:6(4Z,7Z,10Z,13Z,16Z,19Z)/24:0); PE(22:6(4Z,7Z,10Z,13Z,16Z,19Z)/24:0); PS(22:6(4Z,7Z,10Z,13Z,16Z,19Z)/24:0); Pyrophosphate

References
PMID 19393038, PMID 16305752, PMID 6859873